model_Enovogranatense_leaf (Grupo-de-Diseno-de-Productos-y-Procesos/GEMs-E.-novogranatense): Channel-type facilitator
Organism: an organism or community that the file does not name
3 reactions.
The model file names no subsystems; reactions are grouped by the subsystem or pathway that their identifiers have in BiGG, VMH, KEGG or MetaCyc, so a group may be only a fragment of its pathway.

1. nitrite transport via diffusion (extracellular to periplasm)
   Nitrite [cytosol] -> Nitrite [extracellular space] Closed in the default model.

2. nitrite transport via diffusion (extracellular to periplasm)
   Nitrite [cytosol] <-> Nitrite [d0]

3. nitrite transport via diffusion (extracellular to periplasm)
   Nitrite [cytosol] <-> Nitrite [m0]